A KEGG organism pathway
Organism: Cetobacterium somerae (Prokaryotes > Bacteria > Fusobacteriota > Cetobacterium)
Derived from the reference map by orthology, which does not show that the pathway is active here.

Reaction sequence 1
(1) Acetyl-[acyl-carrier protein] + Malonyl-[acyl-carrier protein] => Acetoacetyl-[acp]. Acetyl-[acyl-carrier protein] + Malonyl-[acyl-carrier protein] <=> Acetoacetyl-[acp] + CO2 + Acyl-carrier protein (R04355, EC 2.3.1.179). Catalysed by 3-oxoacyl-[acyl-carrier-protein] synthase II: fabF (MKD34_01910).
(2) Acetoacetyl-[acp] => (3R)-3-Hydroxybutanoyl-[acyl-carrier protein]. (3R)-3-Hydroxybutanoyl-[acyl-carrier protein] + NADP+ <=> Acetoacetyl-[acp] + NADPH + H+ (R04533, EC 1.1.1.100). Catalysed by 3-oxoacyl-[acyl-carrier protein] reductase: fabG (MKD34_02905), MKD34_13640.
(3) (3R)-3-Hydroxybutanoyl-[acyl-carrier protein] => But-2-enoyl-[acyl-carrier protein]. (3R)-3-Hydroxybutanoyl-[acyl-carrier protein] <=> But-2-enoyl-[acyl-carrier protein] + H2O (R04428, EC 4.2.1.59). Catalysed by 3-hydroxyacyl-[acyl-carrier-protein] dehydratase: fabZ (MKD34_05400).
(4) But-2-enoyl-[acyl-carrier protein] => Butyryl-[acp]. Butyryl-[acp] + NAD+ <=> But-2-enoyl-[acyl-carrier protein] + NADH + H+ (R04429, EC 1.3.1.9). Catalysed by enoyl-[acyl-carrier protein] reductase II: MKD34_10720.
(5) Butyryl-[acp] + Malonyl-[acyl-carrier protein] => 3-Oxohexanoyl-[acp]. Butyryl-[acp] + Malonyl-[acyl-carrier protein] <=> 3-Oxohexanoyl-[acp] + CO2 + Acyl-carrier protein (R04952, EC 2.3.1.179). Catalysed by 3-oxoacyl-[acyl-carrier-protein] synthase II: fabF.
(6) 3-Oxohexanoyl-[acp] => (3R)-3-Hydroxyhexanoyl-[acyl-carrier protein]. (3R)-3-Hydroxyhexanoyl-[acyl-carrier protein] + NADP+ <=> 3-Oxohexanoyl-[acp] + NADPH + H+ (R04953, EC 1.1.1.100). Catalysed by 3-oxoacyl-[acyl-carrier protein] reductase: fabG, MKD34_13640.
(7) (3R)-3-Hydroxyhexanoyl-[acyl-carrier protein] => trans-Hex-2-enoyl-[acp]. (3R)-3-Hydroxyhexanoyl-[acyl-carrier protein] <=> trans-Hex-2-enoyl-[acp] + H2O (R04954, EC 4.2.1.59). Catalysed by 3-hydroxyacyl-[acyl-carrier-protein] dehydratase: fabZ.
(8) trans-Hex-2-enoyl-[acp] => Hexanoyl-[acp]. Hexanoyl-[acp] + NAD+ <=> trans-Hex-2-enoyl-[acp] + NADH + H+ (R04955, EC 1.3.1.9). Catalysed by enoyl-[acyl-carrier protein] reductase II: MKD34_10720.
(9) Hexanoyl-[acp] + Malonyl-[acyl-carrier protein] => 3-Oxooctanoyl-[acp]. Hexanoyl-[acp] + Malonyl-[acyl-carrier protein] <=> 3-Oxooctanoyl-[acp] + CO2 + Acyl-carrier protein (R04957, EC 2.3.1.179). Catalysed by 3-oxoacyl-[acyl-carrier-protein] synthase II: fabF.
(10) 3-Oxooctanoyl-[acp] => (3R)-3-Hydroxyoctanoyl-[acyl-carrier protein]. (3R)-3-Hydroxyoctanoyl-[acyl-carrier protein] + NADP+ <=> 3-Oxooctanoyl-[acp] + NADPH + H+ (R04536, EC 1.1.1.100). Catalysed by 3-oxoacyl-[acyl-carrier protein] reductase: fabG, MKD34_13640.
(11) (3R)-3-Hydroxyoctanoyl-[acyl-carrier protein] => trans-Oct-2-enoyl-[acp]. (3R)-3-Hydroxyoctanoyl-[acyl-carrier protein] <=> trans-Oct-2-enoyl-[acp] + H2O (R04537, EC 4.2.1.59). Catalysed by 3-hydroxyacyl-[acyl-carrier-protein] dehydratase: fabZ.
(12) trans-Oct-2-enoyl-[acp] => Octanoyl-[acp]. Octanoyl-[acp] + NAD+ <=> trans-Oct-2-enoyl-[acp] + NADH + H+ (R04958, EC 1.3.1.9). Catalysed by enoyl-[acyl-carrier protein] reductase II: MKD34_10720.
(13) Octanoyl-[acp] + Malonyl-[acyl-carrier protein] => 3-Oxodecanoyl-[acp]. Octanoyl-[acp] + Malonyl-[acyl-carrier protein] <=> 3-Oxodecanoyl-[acp] + CO2 + Acyl-carrier protein (R04960, EC 2.3.1.179). Catalysed by 3-oxoacyl-[acyl-carrier-protein] synthase II: fabF.
(14) 3-Oxodecanoyl-[acp] => (3R)-3-Hydroxydecanoyl-[acyl-carrier protein]. (3R)-3-Hydroxydecanoyl-[acyl-carrier protein] + NADP+ <=> 3-Oxodecanoyl-[acp] + NADPH (R04534, EC 1.1.1.100). Catalysed by 3-oxoacyl-[acyl-carrier protein] reductase: fabG, MKD34_13640.
(15) (3R)-3-Hydroxydecanoyl-[acyl-carrier protein] => trans-Dec-2-enoyl-[acp]. (3R)-3-Hydroxydecanoyl-[acyl-carrier protein] <=> trans-Dec-2-enoyl-[acp] + H2O (R04535, EC 4.2.1.59). Catalysed by 3-hydroxyacyl-[acyl-carrier-protein] dehydratase: fabZ.
(16) trans-Dec-2-enoyl-[acp] => Decanoyl-[acp]. Decanoyl-[acp] + NAD+ <=> trans-Dec-2-enoyl-[acp] + NADH + H+ (R04961, EC 1.3.1.9). Catalysed by enoyl-[acyl-carrier protein] reductase II: MKD34_10720.
(17) Decanoyl-[acp] + Malonyl-[acyl-carrier protein] => 3-Oxododecanoyl-[acp]. Decanoyl-[acp] + Malonyl-[acyl-carrier protein] <=> 3-Oxododecanoyl-[acp] + CO2 + Acyl-carrier protein (R04963, EC 2.3.1.179). Catalysed by 3-oxoacyl-[acyl-carrier-protein] synthase II: fabF.
(18) 3-Oxododecanoyl-[acp] => (3R)-3-Hydroxydodecanoyl-[acyl-carrier protein]. (3R)-3-Hydroxydodecanoyl-[acyl-carrier protein] + NADP+ <=> 3-Oxododecanoyl-[acp] + NADPH + H+ (R04964, EC 1.1.1.100). Catalysed by 3-oxoacyl-[acyl-carrier protein] reductase: fabG, MKD34_13640.
(19) (3R)-3-Hydroxydodecanoyl-[acyl-carrier protein] => trans-Dodec-2-enoyl-[acp]. (3R)-3-Hydroxydodecanoyl-[acyl-carrier protein] <=> trans-Dodec-2-enoyl-[acp] + H2O (R04965, EC 4.2.1.59). Catalysed by 3-hydroxyacyl-[acyl-carrier-protein] dehydratase: fabZ.
(20) trans-Dodec-2-enoyl-[acp] => Dodecanoyl-[acyl-carrier protein]. Dodecanoyl-[acyl-carrier protein] + NAD+ <=> trans-Dodec-2-enoyl-[acp] + NADH + H+ (R04724, EC 1.3.1.9). Catalysed by enoyl-[acyl-carrier protein] reductase II: MKD34_10720.
(21) Dodecanoyl-[acyl-carrier protein] + Malonyl-[acyl-carrier protein] => 3-Oxotetradecanoyl-[acp]. Dodecanoyl-[acyl-carrier protein] + Malonyl-[acyl-carrier protein] <=> 3-Oxotetradecanoyl-[acp] + CO2 + Acyl-carrier protein (R04726, EC 2.3.1.179). Catalysed by 3-oxoacyl-[acyl-carrier-protein] synthase II: fabF.
(22) 3-Oxotetradecanoyl-[acp] => (3R)-3-Hydroxytetradecanoyl-[acyl-carrier protein]. (3R)-3-Hydroxytetradecanoyl-[acyl-carrier protein] + NADP+ <=> 3-Oxotetradecanoyl-[acp] + NADPH + H+ (R04566, EC 1.1.1.100). Catalysed by 3-oxoacyl-[acyl-carrier protein] reductase: fabG, MKD34_13640.
(23) (3R)-3-Hydroxytetradecanoyl-[acyl-carrier protein] => trans-Tetradec-2-enoyl-[acp]. (3R)-3-Hydroxytetradecanoyl-[acyl-carrier protein] <=> trans-Tetradec-2-enoyl-[acp] + H2O (R04568, EC 4.2.1.59). Catalysed by 3-hydroxyacyl-[acyl-carrier-protein] dehydratase: fabZ.
(24) trans-Tetradec-2-enoyl-[acp] => Tetradecanoyl-[acp]. Tetradecanoyl-[acp] + NAD+ <=> trans-Tetradec-2-enoyl-[acp] + NADH + H+ (R04966, EC 1.3.1.9). Catalysed by enoyl-[acyl-carrier protein] reductase II: MKD34_10720.
(25) Tetradecanoyl-[acp] + Malonyl-[acyl-carrier protein] => 3-Oxohexadecanoyl-[acp]. Tetradecanoyl-[acp] + Malonyl-[acyl-carrier protein] <=> 3-Oxohexadecanoyl-[acp] + CO2 + Acyl-carrier protein (R04968, EC 2.3.1.179). Catalysed by 3-oxoacyl-[acyl-carrier-protein] synthase II: fabF.
(26) 3-Oxohexadecanoyl-[acp] => (3R)-3-Hydroxypalmitoyl-[acyl-carrier protein]. (3R)-3-Hydroxypalmitoyl-[acyl-carrier protein] + NADP+ <=> 3-Oxohexadecanoyl-[acp] + NADPH + H+ (R04543, EC 1.1.1.100). Catalysed by 3-oxoacyl-[acyl-carrier protein] reductase: fabG, MKD34_13640.
(27) (3R)-3-Hydroxypalmitoyl-[acyl-carrier protein] => trans-Hexadec-2-enoyl-[acp]. (3R)-3-Hydroxypalmitoyl-[acyl-carrier protein] <=> trans-Hexadec-2-enoyl-[acp] + H2O (R04544, EC 4.2.1.59). Catalysed by 3-hydroxyacyl-[acyl-carrier-protein] dehydratase: fabZ.
(28) trans-Hexadec-2-enoyl-[acp] => Hexadecanoyl-[acp]. Hexadecanoyl-[acp] + NAD+ <=> trans-Hexadec-2-enoyl-[acp] + NADH + H+ (R04969, EC 1.3.1.9). Catalysed by enoyl-[acyl-carrier protein] reductase II: MKD34_10720.

Reaction sequence 2 (genes listed for only part of it)
(1) Acetyl-CoA => Malonyl-CoA. ATP + Acetyl-CoA + HCO3- <=> ADP + Orthophosphate + Malonyl-CoA (R00742, EC 6.4.1.2). Catalysed by acetyl-CoA carboxylase, biotin carboxylase subunit: accC (MKD34_07200); acetyl-CoA carboxylase carboxyl transferase subunit alpha: MKD34_02245; acetyl-CoA carboxylase carboxyl transferase subunit beta: accD (MKD34_02240); acetyl-CoA carboxylase biotin carboxyl carrier protein: accB (MKD34_03150), MKD34_07205.
(2) Malonyl-CoA => Malonyl-[acyl-carrier protein]. Malonyl-CoA + Acyl-carrier protein <=> CoA + Malonyl-[acyl-carrier protein] (R01626, EC 2.3.1.39). Catalysed by [acyl-carrier-protein] S-malonyltransferase: fabD (MKD34_01900).
(3) From the substrate of step 1: Acetyl-CoA => Acetyl-[acyl-carrier protein]. Reaction R01624. No gene is listed for this step.
(4) Acetyl-[acyl-carrier protein] + Malonyl-[acyl-carrier protein] => Acetoacetyl-[acp]. Reaction R04355 (fabF), as in step 1 of reaction sequence 1.
* Alternative to steps 3-4: Acetyl-CoA + Malonyl-[acyl-carrier protein] => Acetoacetyl-[acp]. Acetyl-CoA + Malonyl-[acyl-carrier protein] <=> Acetoacetyl-[acp] + CoA + CO2 (R10707, EC 2.3.1.180). Catalysed by 3-oxoacyl-[acyl-carrier-protein] synthase III: MKD34_01895.

Further reactions
* Hexanoyl-CoA => trans-Hex-2-enoyl-CoA. Hexanoyl-CoA + FAD <=> trans-Hex-2-enoyl-CoA + FADH2 (R04751, EC 1.3.8.1). Catalysed by butyryl-CoA dehydrogenase: MKD34_03735.
* 3-Oxohexanoyl-CoA <=> Butanoyl-CoA + Acetyl-CoA. Acetyl-CoA + Butanoyl-CoA <=> CoA + 3-Oxohexanoyl-CoA (R01177, EC 2.3.1.9). Catalysed by acetyl-CoA C-acetyltransferase: MKD34_03740.
* Butanoyl-CoA <=> Crotonoyl-CoA. Butanoyl-CoA + FAD <=> FADH2 + Crotonoyl-CoA (R01175, EC 1.3.8.1). Catalysed by butyryl-CoA dehydrogenase: MKD34_03735.
* Acetoacetyl-CoA <=> Acetyl-CoA. 2 Acetyl-CoA <=> CoA + Acetoacetyl-CoA (R00238, EC 2.3.1.9). Catalysed by acetyl-CoA C-acetyltransferase: MKD34_03740.
* Hexadecanoic acid => Palmitoyl-CoA. ATP + Hexadecanoic acid + CoA <=> AMP + Palmitoyl-CoA + Diphosphate (R01280, EC 6.2.1.3). Catalysed by long-chain-fatty-acid---CoA ligase: MKD34_03670, MKD34_03675.
* Hexadecanoyl-[acp] => 3-Oxostearoyl-[acp]. Hexadecanoyl-[acp] + Malonyl-[acyl-carrier protein] <=> 3-Oxostearoyl-[acp] + Acyl-carrier protein + CO2 (R07762, EC 2.3.1.179). Catalysed by 3-oxoacyl-[acyl-carrier-protein] synthase II: fabF.
* 3-Oxostearoyl-[acp] => (3R)-3-Hydroxyoctadecanoyl-[acyl-carrier protein]. 3-Oxostearoyl-[acp] + NADPH + H+ <=> (3R)-3-Hydroxyoctadecanoyl-[acyl-carrier protein] + NADP+ (R07763, EC 1.1.1.100). Catalysed by 3-oxoacyl-[acyl-carrier protein] reductase: fabG, MKD34_13640.
* (3R)-3-Hydroxyoctadecanoyl-[acyl-carrier protein] => (2E)-Octadecenoyl-[acp]. (3R)-3-Hydroxyoctadecanoyl-[acyl-carrier protein] <=> (2E)-Octadecenoyl-[acp] + H2O (R07764, EC 2.3.1.-, 4.2.1.-). Catalysed by 3-hydroxyacyl-[acyl-carrier-protein] dehydratase: fabZ.
* (2E)-Octadecenoyl-[acp] => Octadecanoyl-[acyl-carrier protein]. (2E)-Octadecenoyl-[acp] + NADH + H+ <=> Octadecanoyl-[acyl-carrier protein] + NAD+ (R07765, EC 1.3.1.9). Catalysed by enoyl-[acyl-carrier protein] reductase II: MKD34_10720.

Name of this pathway: Fatty acid metabolism - Cetobacterium somerae
KEGG pathway csom01212
Class: Pathway map

Modules complete in this genome
* beta-Oxidation, acyl-CoA synthesis (M00086)
* Fatty acid biosynthesis, initiation (M00082)
* Fatty acid biosynthesis, elongation (M00083)
